Nitrogen metabolism - Salmonella enterica subsp. enterica serovar Gallinarum/pullorum CDC1983-67
KEGG pathway sega00910
Organism: Salmonella enterica subsp. enterica serovar Gallinarum/pullorum CDC1983-67 (Prokaryotes > Bacteria > Enterobacteria > Salmonella)
The steps and any description are KEGG's general ones. This genome's genes are matched to them by orthology.
Class: Metabolism > Energy metabolism

Dissimilatory nitrate reduction, nitrate => ammonia (module M00530, complete in this genome):
1) Nitrate => Nitrite. Nitrite + Acceptor + H2O <=> Nitrate + Reduced acceptor (R00798, EC 1.7.99.-). Catalysed by nitrate reductase / nitrite oxidoreductase, alpha subunit: narG (SPUCDC_1576); nitrate reductase / nitrite oxidoreductase, beta subunit: narY (SPUCDC_1388), narH (SPUCDC_1575); nitrate reductase gamma subunit: narV (SPUCDC_1390), narI (SPUCDC_1573); nitrate reductase (cytochrome): napA (SPUCDC_0632); nitrate reductase (cytochrome), electron transfer subunit: napB (SPUCDC_0635). Alternatively: Nitrate + Hydroquinone <=> Nitrite + Quinone + H2O (R09497, EC 1.7.5.1). Catalysed by nitrate reductase / nitrite oxidoreductase, alpha subunit: narG; nitrate reductase / nitrite oxidoreductase, beta subunit: narY, narH; nitrate reductase gamma subunit: narV, narI. Alternatively: 2 Ferrocytochrome + Nitrate <=> 2 Ferricytochrome + Nitrite + H2O (R03071, EC 1.9.6.1). Catalysed by nitrate reductase (cytochrome): napA.
2) Nitrite => Ammonia. Ammonia + 3 NAD+ + 2 H2O <=> Nitrite + 3 NADH + 3 H+ (R00787, EC 1.7.1.15). Catalysed by nitrite reductase (NADH) large subunit: nirB (SPUCDC_4093); nitrite reductase (NADH) small subunit: nirD (SPUCDC_4091). Alternatively: Ammonia + 2 H2O + 6 Ferricytochrome c <=> Nitrite + 6 Ferrocytochrome c + 6 H+ (R05712, EC 1.7.2.2). Catalysed by nitrite reductase (cytochrome c-552): nrfA (SPUCDC_4254).

Further reactions:
- Carbamoyl phosphate => Carbamate. ATP + Carbamate <=> ADP + Carbamoyl phosphate (R01395, EC 2.7.2.2). Catalysed by carbamate kinase: arcC (SPUCDC_2413), SPUCDC_4427.
- Ammonia => L-Glutamine. ATP + L-Glutamate + Ammonia <=> ADP + Orthophosphate + L-Glutamine (R00253, EC 6.3.1.2). Catalysed by glutamine synthetase: glnA (SPUCDC_3650).
- L-Glutamate <=> Ammonia. L-Glutamate + NAD+ + H2O <=> 2-Oxoglutarate + Ammonia + NADH + H+ (R00243, EC 1.4.1.3). Catalysed by glutamate dehydrogenase (NAD(P)+): SPUCDC_1610.
- L-Glutamate <=> Ammonia. L-Glutamate + NADP+ + H2O <=> 2-Oxoglutarate + Ammonia + NADPH + H+ (R00248, EC 1.4.1.13, 1.4.1.3, 1.4.1.4). Catalysed by glutamate dehydrogenase (NAD(P)+): SPUCDC_1610; glutamate dehydrogenase (NADP+): gdhA (SPUCDC_1113); glutamate synthase (NADPH) large chain: gltB (SPUCDC_3326); glutamate synthase (NADPH) small chain: gltD (SPUCDC_3327).
- L-Glutamine => L-Glutamate. 2 L-Glutamate + NADP+ <=> L-Glutamine + 2-Oxoglutarate + NADPH + H+ (R00114, EC 1.4.1.13). Catalysed by glutamate synthase (NADPH) large chain: gltB; glutamate synthase (NADPH) small chain: gltD.
- CO2 => HCO3-. HCO3- + H+ <=> CO2 + H2O (R10092, EC 4.2.1.1). Catalysed by carbonic anhydrase: yadF (SPUCDC_0187).
- Hydroxylamine => Ammonia. Ammonia + NAD+ + H2O <=> Hydroxylamine + NADH + H+ (R00143, EC 1.7.99.1). Catalysed by hydroxylamine reductase: hcp (SPUCDC_2054).

Other genes on the map:
- narU (SPUCDC_1386): nitrite extrusion protein [K02575]
- narK (SPUCDC_1577): nitrite extrusion protein [K02575]

Modules complete in this genome:
- Dissimilatory nitrate reduction, nitrate => ammonia (M00530)
